A KEGG organism pathway
Organism: Bacillus sp. KICET-1
Derived from the reference map by orthology, which does not show that the pathway is active here.
Only part of this genome's gene assignments is listed here.

Reactions:
Pantetheine 4'-phosphate <=> Dephospho-CoA. ATP + Pantetheine 4'-phosphate <=> Diphosphate + Dephospho-CoA (R03035, EC 2.7.7.3). Catalysed by pantetheine-phosphate adenylyltransferase: coaD (OVA33_17225).
L-Aspartate => beta-Alanine. L-Aspartate <=> beta-Alanine + CO2 (R00489, EC 4.1.1.11). Catalysed by aspartate 1-decarboxylase: panD (OVA33_13915).
Pyruvate => (S)-2-Acetolactate. (S)-2-Acetolactate + CO2 <=> 2 Pyruvate (R00226, EC 2.2.1.6). Catalysed by acetolactate synthase I/III small subunit: ilvN (OVA33_11065).

This pathway is Pantothenate and CoA biosynthesis - Bacillus sp. KICET-1.
KEGG pathway baki00770
Class: Metabolism > Metabolism of cofactors and vitamins
